One subsystem of phaeogem Ectocarpus sp3 FEMALE, a genome-scale metabolic model of Ectocarpus: 3 reactions and 9 genes.

reaction | equation | compartment | EC | gene rule | PMID
GTP 7,8-8,9-dihydrolase (pyrophosphate-forming) | 4 H2O + GTP -> 3 H+ + 2 phosphate + 2,5-diamino-6-(5-phospho-D-ribosylamino)pyrimidin-4(3H)-one + formate | cytosol | - | (Ecto_sp3_F_contig416_11066_1) or (Ecto_sp3_F_contig2845_8453_1) or (Ecto_sp3_F_contig63_14341_1) or (Ecto_sp3_F_contig12056_1671_1 and Ecto_sp3_F_contig13896_2865_1) or (Ecto_sp3_F_contig478_12130_1) or (Ecto_sp3_F_contig13896_2864_1) | -
2-Amino-4-hydroxy-6-(D-erythro-1,2,3-trihydroxypropyl)-7,8- | D-erythro-7,8-dihydroneopterin -> glycolaldehyde + 6-(hydroxymethyl)-7,8-dihydropterin | cytosol | - | (Ecto_sp3_F_contig17878_5011_1 and Ecto_sp3_F_contig23279_7054_1) or (Ecto_sp3_F_contig17878_5011_1) or (Ecto_sp3_F_contig23279_7054_1) | -
ATP:2-amino-4-hydroxy-6-hydroxymethyl-7,8-dihydropteridine | 6-(hydroxymethyl)-7,8-dihydropterin + ATP -> H+ + (7,8-dihydropterin-6-yl)methyl diphosphate + AMP | cytosol | - | (Ecto_sp3_F_contig17878_5011_1 and Ecto_sp3_F_contig23279_7054_1) or (Ecto_sp3_F_contig17878_5011_1) or (Ecto_sp3_F_contig23279_7054_1) | -

Genes: Ecto_sp3_F_contig416_11066_1, Ecto_sp3_F_contig2845_8453_1, Ecto_sp3_F_contig63_14341_1, Ecto_sp3_F_contig12056_1671_1, Ecto_sp3_F_contig13896_2865_1, Ecto_sp3_F_contig478_12130_1, Ecto_sp3_F_contig13896_2864_1, Ecto_sp3_F_contig17878_5011_1, Ecto_sp3_F_contig23279_7054_1

Subsystem: 6-hydroxymethyl-dihydropterin diphosphate biosynthesis III (Chlamydia)